SRR9274705.asm1 (Gibbons-Lab/2021_microbiome_course_data): Arginine and proline metabolism
Organism: an organism or community that the file does not name
32 reactions and 18 genes.
The model file names no subsystems; reactions are grouped by the subsystem or pathway that their identifiers have in BiGG, VMH, KEGG or MetaCyc, so a group may be only a fragment of its pathway.

reaction | equation | compartment | EC | gene rule | PMID
ABTA: 4-aminobutyrate transaminase | 4-Aminobutanoate + 2-Oxoglutarate => L-Glutamate + Succinic semialdehyde | cytosol | 2.6.1.19 | k141_153_31 | -
ACOTA: Acetylornithine transaminase | N2-Acetyl-L-ornithine + 2-Oxoglutarate <=> N-Acetyl-L-glutamate 5-semialdehyde + L-Glutamate | cytosol | 2.6.1.11 | k141_153_31 | -
AGPR: N-acetyl-g-glutamyl-phosphate reductase | N-Acetyl-L-glutamate 5-semialdehyde + NADP+ + Phosphate <=> N-Acetyl-L-glutamyl 5-phosphate + H+ + NADPH | cytosol | 1.2.1.38 | k141_153_32 | -
NACODA: N-acetylornithine deacetylase | N-Acetyl-L-glutamate 5-semialdehyde + H2O => Acetate + L-Glutamate 5-semialdehyde | cytosol | - | k141_23_41 | -
G5SADs: L-glutamate 5-semialdehyde dehydratase (spontaneous) | L-Glutamate 5-semialdehyde => 1-Pyrroline-5-carboxylate + H2O + H+ | cytosol | - | none (spontaneous) | -
P5CR: Pyrroline-5-carboxylate reductase | 1-Pyrroline-5-carboxylate + 2 H+ + NADPH => NADP+ + L-Proline | cytosol | 1.5.1.2 | k141_153_30 | -
P5CRx: Pyrroline-5-carboxylate reductase(nadh) | 1-Pyrroline-5-carboxylate + 2 H+ + NADH => NAD+ + L-Proline | cytosol | 1.5.1.2, 1.5.99.8 | k141_153_30 | -
ORNTA: Ornithine transaminase | 2-Oxoglutarate + Ornithine <=> L-Glutamate 5-semialdehyde + L-Glutamate | cytosol | 2.6.1.13 | k141_153_31 | -
GLU5K: Glutamate 5-kinase | ATP + L-Glutamate => ADP + L-Glutamate 5-phosphate | cytosol | 2.7.2.11 | k141_153_12 or k141_153_13 | -
G5SD: Glutamate-5-semialdehyde dehydrogenase | L-Glutamate 5-phosphate + H+ + NADPH => L-Glutamate 5-semialdehyde + NADP+ + Phosphate | cytosol | 1.2.1.41 | k141_153_12 | -
G5SD2: Glutamate 5 semialdehyde dehydrogenase | L-Glutamate 5-phosphate + H+ + NADH => L-Glutamate 5-semialdehyde + NAD+ + Phosphate | cytosol | 1.2.1.41 | k141_153_12 | -
ACGK: Acetylglutamate kinase | N-Acetyl-L-glutamate + ATP => N-Acetyl-L-glutamyl 5-phosphate + ADP | cytosol | 2.7.2.8 | k141_168_80 | -
ACODA: Acetylornithine deacetylase | N2-Acetyl-L-ornithine + H2O => Acetate + Ornithine | cytosol | 3.5.1.14, 3.5.1.16 | k141_23_41 | -
OCBT: Ornithine carbamoyltransferase | Carbamoyl phosphate + Ornithine <=> L-Citrulline + H+ + Phosphate | cytosol | 2.1.3.3 | k141_153_11 | -
ARGSS: Argininosuccinate synthase | L-Aspartate + ATP + L-Citrulline => AMP + N(omega)-(L-Arginino)succinate + H+ + Diphosphate | cytosol | 6.3.4.5 | k141_153_26 or k141_153_34 | -
ARGSL: Argininosuccinate lyase | N(omega)-(L-Arginino)succinate <=> L-Arginine + Fumarate | cytosol | 4.3.2.1 | k141_153_26 | -
ARGDC: Arginine decarboxylase | L-Arginine + H+ => Agmatine + CO2 | cytosol | 4.1.1.19 | k141_168_79 | -
ARUH: L Arginine pyruvate transaminase | L-Arginine + Pyruvate <=> 2-Oxoarginine + L-Alanine | cytosol | 2.6.1.84 | k141_136_14 | -
ORNDC: Ornithine Decarboxylase | H+ + Ornithine => CO2 + Putrescine | cytosol | 4.1.1.17 | k141_168_79 | -
SPMS: Spermidine synthase | S-Adenosylmethioninamine + Putrescine => 5-Methylthioadenosine + H+ + Spermidine | cytosol | 2.5.1.16 | - | -
MTAN: Methylthioadenosine nucleosidase | 5-Methylthioadenosine + H2O => 5-Methylthio-D-ribose + Adenine | cytosol | 3.2.2.16, 3.2.2.9 | k141_171_31 | -
MTRK: 5-methylthioribose kinase | 5-Methylthio-D-ribose + ATP => 5-Methylthio-5-deoxy-D-ribose 1-phosphate + ADP + H+ | cytosol | 2.7.1.100 | - | -
MTRI: 5-methylthioribose-1-phosphate isomerase | 5-Methylthio-5-deoxy-D-ribose 1-phosphate <=> 5-Methylthio-5-deoxy-D-ribulose 1-phosphate | cytosol | 5.3.1.23 | - | -
MDRPD: 5-Methylthio-5-deoxy-D-ribulose 1-phosphate dehydratase | 5-Methylthio-5-deoxy-D-ribulose 1-phosphate => 2,3-diketo-5-methylthio-1-phosphopentane + H2O | cytosol | 4.2.1.109 | - | -
ADMDC: Adenosylmethionine decarboxylase | S-Adenosyl-L-methionine + H+ => S-Adenosylmethioninamine + CO2 | cytosol | 4.1.1.50 | k141_168_79 | -
AMPTASEPG: Aminopeptidase (pro-gly) | H2O + L-Prolinylglycine => Glycine + L-Proline | cytosol | - | k141_97_116 | -
ARGDCpp: Arginine decarboxylase | L-Arginine + H+ => Agmatine + CO2 | periplasm | 4.1.1.19 | k141_168_79 | -
CBPS: Carbamoyl-phosphate synthase (glutamine-hydrolysing) | 2 ATP + L-Glutamine + H2O + Bicarbonate => 2 ADP + Carbamoyl phosphate + L-Glutamate + 2 H+ + Phosphate | cytosol | 6.3.5.5 | k141_159_8 or k141_159_9 or k141_21_25 or (k141_159_8 and k141_159_9) or (k141_159_8 and k141_21_25) | -
EHGLAT: L erythro 4 Hydroxyglutamate2 oxoglutarate aminotransferase | 2-Oxoglutarate + L erythro 4 Hydroxyglutamate => 4 Hydroxy 2 oxoglutarate + L-Glutamate | cytosol | 2.6.1.23 | k141_136_14 or k141_140_94 | -
HPROb: L hydroxyproline reductase  NADP | L 1 Pyrroline 3 hydroxy 5 carboxylate + 2 H+ + NADPH <=> Trans 4 Hydroxy L proline + NADP+ | cytosol | 1.5.1.12, 1.5.1.2 | k141_153_30 | -
HPROx: Trans-4-Hydroxy-L-proline:NAD+ 5-oxidoreductase Arginine and proline metabolism EC:1.5.1.2 | Trans 4 Hydroxy L proline + NAD+ <=> L 1 Pyrroline 3 hydroxy 5 carboxylate + 2 H+ + NADH | cytosol | 1.5.1.12, 1.5.1.2 | k141_153_30 | -
PY5CDHE | L 1 Pyrroline 3 hydroxy 5 carboxylate + 2 H2O + NADP+ => L erythro 4 Hydroxyglutamate + H+ + NADPH | cytosol | - | - | -

Genes: k141_153_31, k141_168_80, k141_23_41, k141_168_79, k141_153_32, k141_97_116, k141_153_26, k141_153_34, k141_136_14, k141_159_8, k141_159_9, k141_21_25, k141_140_94, k141_153_12, k141_153_13, k141_153_30, k141_171_31, k141_153_11